A KEGG organism pathway
Organism: Shewanella psychrotolerans (Prokaryotes > Bacteria > other Gammaproteobacteria > Shewanella)
Derived from the reference map by orthology, which does not show that the pathway is active here.
Only part of this genome's gene assignments is listed here. (part 3 of 7)

Reaction sequence 20:
7. 4-Amino-2-methyl-5-(phosphooxymethyl)pyrimidine <=> 4-Amino-5-hydroxymethyl-2-methylpyrimidine diphosphate. ATP + 4-Amino-2-methyl-5-(phosphooxymethyl)pyrimidine <=> ADP + 4-Amino-5-hydroxymethyl-2-methylpyrimidine diphosphate (R04509, EC 2.7.4.7). Catalysed by hydroxymethylpyrimidine kinase / phosphomethylpyrimidine kinase / thiamine-phosphate diphosphorylase: thiE (K0I62_10850).
8. 4-Amino-5-hydroxymethyl-2-methylpyrimidine diphosphate + 2-(2-Carboxy-4-methylthiazol-5-yl)ethyl phosphate <=> Thiamin monophosphate. 4-Amino-5-hydroxymethyl-2-methylpyrimidine diphosphate + 2-(2-Carboxy-4-methylthiazol-5-yl)ethyl phosphate <=> Thiamin monophosphate + Diphosphate + CO2 (R10712, EC 2.5.1.3). Catalysed by hydroxymethylpyrimidine kinase / phosphomethylpyrimidine kinase / thiamine-phosphate diphosphorylase: thiE.
9. Thiamin monophosphate <=> Thiamin diphosphate. ATP + Thiamin monophosphate <=> ADP + Thiamin diphosphate (R00617, EC 2.7.4.16). Catalysed by thiamine-monophosphate kinase: thiL (K0I62_05180).

Reaction sequence 21:
1. L-Glutamine <=> Carbamoyl phosphate. 2 ATP + L-Glutamine + HCO3- + H2O <=> 2 ADP + Orthophosphate + L-Glutamate + Carbamoyl phosphate (R00575, EC 6.3.5.5). Catalysed by carbamoyl-phosphate synthase large subunit: carB (K0I62_14015); carbamoyl-phosphate synthase small subunit: carA (K0I62_14020).
2. Carbamoyl phosphate <=> N-Carbamoyl-L-aspartate. Carbamoyl phosphate + L-Aspartate <=> Orthophosphate + N-Carbamoyl-L-aspartate (R01397, EC 2.1.3.2). Catalysed by aspartate carbamoyltransferase catalytic subunit: pyrB (K0I62_05195); aspartate carbamoyltransferase regulatory subunit: pyrI (K0I62_05190).
3. N-Carbamoyl-L-aspartate <=> (S)-Dihydroorotate. (S)-Dihydroorotate + H2O <=> N-Carbamoyl-L-aspartate (R01993, EC 3.5.2.3). Catalysed by dihydroorotase: pyrC (K0I62_15810).
4. (S)-Dihydroorotate <=> Orotate. (S)-Dihydroorotate + Quinone <=> Orotate + Hydroquinone (R01868, EC 1.3.5.2). Catalysed by dihydroorotate dehydrogenase: pyrD (K0I62_08890).
5. Orotate + 5-Phospho-alpha-D-ribose 1-diphosphate <=> Orotidine 5'-phosphate. Orotidine 5'-phosphate + Diphosphate <=> Orotate + 5-Phospho-alpha-D-ribose 1-diphosphate (R01870, EC 2.4.2.10). Catalysed by orotate phosphoribosyltransferase: pyrE (K0I62_01790).
6. Orotidine 5'-phosphate <=> UMP. Orotidine 5'-phosphate <=> UMP + CO2 (R00965, EC 4.1.1.23). Catalysed by orotidine-5'-phosphate decarboxylase: pyrF (K0I62_09875).

Reaction sequence 22:
1. Acetyl-CoA + Oxaloacetate <=> Citrate. Reaction R00351 (K0I62_11585, prpC), as in step 1 of reaction sequence 5.
2. Citrate <=> cis-Aconitate. Reaction R01325 (acnB), as in step 2 of reaction sequence 5.
3. cis-Aconitate <=> Isocitrate. Reaction R01900 (acnB), as in step 2 of reaction sequence 5.
4. Isocitrate <=> Glyoxylate. Isocitrate <=> Succinate + Glyoxylate (R00479, EC 4.1.3.1). Catalysed by isocitrate/methylisocitrate lyase: aceA.
5. Acetyl-CoA + Glyoxylate <=> (S)-Malate. (S)-Malate + CoA <=> Acetyl-CoA + H2O + Glyoxylate (R00472, EC 2.3.3.9). Catalysed by malate synthase: aceB (K0I62_05810), K0I62_06430.
6. (S)-Malate <=> Oxaloacetate. Reaction R00342 (mdh), as in step 10 of reaction sequence 5.

Reaction sequence 23 (genes listed for only part of it):
1. Chorismate <=> 4-Hydroxybenzoate. Reaction R01302.
2. 4-Hydroxybenzoate + all-trans-Polyprenyl diphosphate <=> 4-Hydroxy-3-polyprenylbenzoate. all-trans-Polyprenyl diphosphate + 4-Hydroxybenzoate <=> 4-Hydroxy-3-polyprenylbenzoate + Diphosphate (R05000, EC 2.5.1.39). Catalysed by 4-hydroxybenzoate polyprenyltransferase: ubiA (K0I62_17100).
3. 4-Hydroxy-3-polyprenylbenzoate <=> 2-Polyprenylphenol. 2-Polyprenylphenol + CO2 <=> 4-Hydroxy-3-polyprenylbenzoate (R04985, EC 4.1.1.98). Catalysed by 4-hydroxy-3-polyprenylbenzoate decarboxylase: ubiD (K0I62_17435).
4. 2-Polyprenylphenol <=> 2-Polyprenyl-6-hydroxyphenol. Reaction R08768.
5. 2-Polyprenyl-6-hydroxyphenol <=> 2-Polyprenyl-6-methoxyphenol. 2-Polyprenyl-6-hydroxyphenol + S-Adenosyl-L-methionine <=> 2-Polyprenyl-6-methoxyphenol + S-Adenosyl-L-homocysteine (R08769, EC 2.1.1.222). Catalysed by 2-polyprenyl-6-hydroxyphenyl methylase / 3-demethylubiquinone-9 3-methyltransferase: ubiG (K0I62_09925), ubiG (K0I62_19120).
6. 2-Polyprenyl-6-methoxyphenol <=> 2-Methoxy-6-all-trans-polyprenyl-1,4-benzoquinol. 2-Polyprenyl-6-methoxyphenol + Oxygen <=> 2-Methoxy-6-all-trans-polyprenyl-1,4-benzoquinol + H2O (R12658, EC 1.14.13.-). Catalysed by 2-octaprenyl-6-methoxyphenol hydroxylase: ubiH (K0I62_15365).
7. 2-Methoxy-6-all-trans-polyprenyl-1,4-benzoquinol <=> 5-Methoxy-2-methyl-3-(all-trans-polyprenyl)benzene-1,4-diol. S-Adenosyl-L-methionine + 2-Methoxy-6-all-trans-polyprenyl-1,4-benzoquinol <=> S-Adenosyl-L-homocysteine + 5-Methoxy-2-methyl-3-(all-trans-polyprenyl)benzene-1,4-diol (R09737, EC 2.1.1.201). Catalysed by demethylmenaquinone methyltransferase / 2-methoxy-6-polyprenyl-1,4-benzoquinol methylase: ubiE.
8. 5-Methoxy-2-methyl-3-(all-trans-polyprenyl)benzene-1,4-diol <=> 3-Demethylubiquinol. Reaction R12067.
9. 3-Demethylubiquinol <=> Ubiquinol. S-Adenosyl-L-methionine + 3-Demethylubiquinol <=> S-Adenosyl-L-homocysteine + Ubiquinol (R12657, EC 2.1.1.64). Catalysed by 2-polyprenyl-6-hydroxyphenyl methylase / 3-demethylubiquinone-9 3-methyltransferase: ubiG.

Reaction sequence 24 (genes listed for only part of it):
1. Cob(II)yrinate a,c diamide <=> Adenosyl cobyrinate a,c diamide. 2 ATP + 2 Cob(II)yrinate a,c diamide + [Reduced NADPH---hemoprotein reductase] <=> 2 Triphosphate + 2 Adenosyl cobyrinate a,c diamide + [Oxidized NADPH---hemoprotein reductase] (R12184, EC 2.5.1.17). Catalysed by cob(I)alamin adenosyltransferase: cobO (K0I62_03540).
2. Adenosyl cobyrinate a,c diamide <=> Adenosyl cobyrinate hexaamide. Reaction R05225.
3. Adenosyl cobyrinate hexaamide <=> Adenosyl cobinamide. Reaction R07302.
4. Adenosyl cobinamide <=> Adenosyl cobinamide phosphate. Adenosyl cobinamide + ATP <=> Adenosyl cobinamide phosphate + ADP (R05221, EC 2.7.1.156). Catalysed by adenosylcobinamide kinase / adenosylcobinamide-phosphate guanylyltransferase: cobU (K0I62_03530). Alternatively: Adenosyl cobinamide + GTP <=> Adenosyl cobinamide phosphate + GDP (R06558, EC 2.7.1.156). Catalysed by adenosylcobinamide kinase / adenosylcobinamide-phosphate guanylyltransferase: cobU.
5. Adenosyl cobinamide phosphate <=> Adenosine-GDP-cobinamide. Adenosyl cobinamide phosphate + GTP <=> Adenosine-GDP-cobinamide + Diphosphate (R05222, EC 2.7.7.62). Catalysed by adenosylcobinamide kinase / adenosylcobinamide-phosphate guanylyltransferase: cobU.
6. New starting compound: Dimethylbenzimidazole <=> N1-(5-Phospho-alpha-D-ribosyl)-5,6-dimethylbenzimidazole. Nicotinate D-ribonucleotide + Dimethylbenzimidazole <=> Nicotinate + N1-(5-Phospho-alpha-D-ribosyl)-5,6-dimethylbenzimidazole + H+ (R04148, EC 2.4.2.21). Catalysed by nicotinate-nucleotide--dimethylbenzimidazole phosphoribosyltransferase: cobT (K0I62_03520).
7. N1-(5-Phospho-alpha-D-ribosyl)-5,6-dimethylbenzimidazole <=> alpha-Ribazole. Reaction R04594.
8. Adenosine-GDP-cobinamide + alpha-Ribazole <=> Cobamide coenzyme. Cobamide coenzyme + GMP <=> Adenosine-GDP-cobinamide + alpha-Ribazole (R05223, EC 2.7.8.26). Catalysed by adenosylcobinamide-GDP ribazoletransferase: K0I62_03525.

Reaction sequence 25 (genes listed for only part of it):
1. D-Erythrose 4-phosphate <=> 4-Phospho-D-erythronate. D-Erythrose 4-phosphate + NAD+ + H2O <=> 4-Phospho-D-erythronate + NADH + H+ (R01825, EC 1.2.1.72). Catalysed by D-erythrose 4-phosphate dehydrogenase: epd (K0I62_15670).
2. 4-Phospho-D-erythronate <=> 2-Oxo-3-hydroxy-4-phosphobutanoate. Reaction R04210.
3. 2-Oxo-3-hydroxy-4-phosphobutanoate <=> O-Phospho-4-hydroxy-L-threonine. O-Phospho-4-hydroxy-L-threonine + 2-Oxoglutarate <=> 2-Oxo-3-hydroxy-4-phosphobutanoate + L-Glutamate (R05085, EC 2.6.1.52). Catalysed by phosphoserine aminotransferase: serC (K0I62_09915).
4. O-Phospho-4-hydroxy-L-threonine <=> 2-Amino-3-oxo-4-phosphonooxybutyrate. O-Phospho-4-hydroxy-L-threonine + NAD+ <=> 2-Amino-3-oxo-4-phosphonooxybutyrate + NADH + H+ (R05681, EC 1.1.1.262). Catalysed by 4-hydroxythreonine-4-phosphate dehydrogenase: pdxA (K0I62_04080).
5. 2-Amino-3-oxo-4-phosphonooxybutyrate <=> 3-Amino-2-oxopropyl phosphate. 2-Amino-3-oxo-4-phosphonooxybutyrate <=> 3-Amino-2-oxopropyl phosphate + CO2 (R07406, EC 1.1.1.262). Catalysed by 4-hydroxythreonine-4-phosphate dehydrogenase: pdxA.
6. 3-Amino-2-oxopropyl phosphate <=> Pyridoxine phosphate. 3-Amino-2-oxopropyl phosphate + 1-Deoxy-D-xylulose 5-phosphate <=> Pyridoxine phosphate + Orthophosphate + 2 H2O (R05838, EC 2.6.99.2). Catalysed by pyridoxine 5-phosphate synthase: pdxJ (K0I62_14780).
7. Pyridoxine phosphate <=> Pyridoxal phosphate. Pyridoxine phosphate + Oxygen <=> Hydrogen peroxide + Pyridoxal phosphate (R00278, EC 1.4.3.5). Catalysed by pyridoxamine 5'-phosphate oxidase: pdxH (K0I62_11730).

Reaction sequence 26:
1. IMP <=> Xanthosine 5'-phosphate. IMP + NAD+ + H2O <=> Xanthosine 5'-phosphate + NADH + H+ (R01130, EC 1.1.1.205). Catalysed by IMP dehydrogenase: guaB (K0I62_13345).
2. Xanthosine 5'-phosphate <=> GMP. ATP + Xanthosine 5'-phosphate + Ammonia <=> AMP + Diphosphate + GMP (R01230, EC 6.3.5.2). Catalysed by GMP synthase (glutamine-hydrolysing): guaA (K0I62_13340). Alternatively: ATP + Xanthosine 5'-phosphate + L-Glutamine + H2O <=> AMP + Diphosphate + GMP + L-Glutamate (R01231, EC 6.3.5.2). Catalysed by GMP synthase (glutamine-hydrolysing): guaA.
3. GMP <=> GDP. ATP + GMP <=> ADP + GDP (R00332, EC 2.7.4.8). Catalysed by guanylate kinase: gmk (K0I62_01675).
4. GDP <=> GTP. ATP + GDP <=> ADP + GTP (R00330, EC 2.7.4.6). Catalysed by nucleoside-diphosphate kinase: ndk.

Reaction sequence 27 (genes listed for only part of it):
1. L-Leucine <=> 4-Methyl-2-oxopentanoate. L-Leucine + 2-Oxoglutarate <=> 4-Methyl-2-oxopentanoate + L-Glutamate (R01090, EC 2.6.1.42). Catalysed by branched-chain amino acid aminotransferase: K0I62_17725, K0I62_17775.
2. 4-Methyl-2-oxopentanoate + Enzyme N6-(lipoyl)lysine => [Dihydrolipoyllysine-residue (2-methylpropanoyl)transferase] S-(3-methylbutanoyl)dihydrolipoyllysine. Reaction R07601 then R07602.
3. [Dihydrolipoyllysine-residue (2-methylpropanoyl)transferase] S-(3-methylbutanoyl)dihydrolipoyllysine <=> 3-Methylbutanoyl-CoA + Enzyme N6-(dihydrolipoyl)lysine. 3-Methylbutanoyl-CoA + Enzyme N6-(dihydrolipoyl)lysine <=> CoA + [Dihydrolipoyllysine-residue (2-methylpropanoyl)transferase] S-(3-methylbutanoyl)dihydrolipoyllysine (R04097, EC 2.3.1.168). Catalysed by 2-oxoisovalerate dehydrogenase E2 component (dihydrolipoyl transacylase): K0I62_10065.
4. Enzyme N6-(dihydrolipoyl)lysine <=> Enzyme N6-(lipoyl)lysine. Reaction R07618 (lpdA), as in step 6 of reaction sequence 5.
5. From the product of step 3: 3-Methylbutanoyl-CoA <=> 3-Methylcrotonyl-CoA. Reaction R04095.
6. 3-Methylcrotonyl-CoA <=> 3-Methylglutaconyl-CoA. ATP + 3-Methylcrotonyl-CoA + HCO3- <=> ADP + Orthophosphate + 3-Methylglutaconyl-CoA (R04138, EC 6.4.1.4). Catalysed by 3-methylcrotonyl-CoA carboxylase alpha subunit: K0I62_06360.
7. 3-Methylglutaconyl-CoA <=> (S)-3-Hydroxy-3-methylglutaryl-CoA. Reaction R02085.
8. (S)-3-Hydroxy-3-methylglutaryl-CoA <=> Acetoacetate. (S)-3-Hydroxy-3-methylglutaryl-CoA <=> Acetyl-CoA + Acetoacetate (R01360, EC 4.1.3.4). Catalysed by hydroxymethylglutaryl-CoA lyase: K0I62_06355.

Reaction sequence 28:
1. L-Aspartate <=> Iminoaspartate. L-Aspartate + Oxygen <=> Iminoaspartate + Hydrogen peroxide (R00481, EC 1.4.3.16). Catalysed by L-aspartate oxidase: nadB (K0I62_14830).
2. Iminoaspartate <=> Quinolinate. Quinolinate + 2 H2O + Orthophosphate <=> Iminoaspartate + Glycerone phosphate (R04292, EC 2.5.1.72). Catalysed by quinolinate synthase: nadA (K0I62_10060).
3. Quinolinate <=> Nicotinate D-ribonucleotide. Nicotinate D-ribonucleotide + Diphosphate + CO2 <=> Quinolinate + 5-Phospho-alpha-D-ribose 1-diphosphate (R03348, EC 2.4.2.19). Catalysed by nicotinate-nucleotide pyrophosphorylase (carboxylating): nadC (K0I62_17270).
4. Nicotinate D-ribonucleotide <=> Deamino-NAD+. ATP + Nicotinate D-ribonucleotide <=> Diphosphate + Deamino-NAD+ (R03005, EC 2.7.7.18). Catalysed by nicotinate-nucleotide adenylyltransferase: nadD (K0I62_04890).
5. Deamino-NAD+ <=> NAD+. ATP + Deamino-NAD+ + Ammonia <=> AMP + Diphosphate + NAD+ (R00189, EC 6.3.1.5). Catalysed by NAD+ synthase: nadE (K0I62_12395).

Reaction sequence 29:
1. Pantothenate <=> D-4'-Phosphopantothenate. ATP + Pantothenate <=> ADP + D-4'-Phosphopantothenate (R03018, EC 2.7.1.33). Catalysed by type I pantothenate kinase: coaA (K0I62_00670).
2. D-4'-Phosphopantothenate <=> (R)-4'-Phosphopantothenoyl-L-cysteine. CTP + D-4'-Phosphopantothenate + L-Cysteine <=> CMP + Diphosphate + (R)-4'-Phosphopantothenoyl-L-cysteine (R04231, EC 6.3.2.5). Catalysed by phosphopantothenoylcysteine decarboxylase / phosphopantothenate---cysteine ligase: coaBC (K0I62_01815).
3. (R)-4'-Phosphopantothenoyl-L-cysteine <=> Pantetheine 4'-phosphate. (R)-4'-Phosphopantothenoyl-L-cysteine <=> Pantetheine 4'-phosphate + CO2 (R03269, EC 4.1.1.36). Catalysed by phosphopantothenoylcysteine decarboxylase / phosphopantothenate---cysteine ligase: coaBC.
4. Pantetheine 4'-phosphate <=> Dephospho-CoA. ATP + Pantetheine 4'-phosphate <=> Diphosphate + Dephospho-CoA (R03035, EC 2.7.7.3). Catalysed by pantetheine-phosphate adenylyltransferase: coaD (K0I62_18395).
5. Dephospho-CoA <=> CoA. ATP + Dephospho-CoA <=> ADP + CoA (R00130, EC 2.7.1.24). Catalysed by dephospho-CoA kinase: coaE (K0I62_17295).

Reaction sequence 30:
1. Pimeloyl-[acyl-carrier protein] <=> 8-Amino-7-oxononanoate. Pimeloyl-[acyl-carrier protein] + L-Alanine <=> 8-Amino-7-oxononanoate + Acyl-carrier protein + CO2 (R10124, EC 2.3.1.47). Catalysed by 8-amino-7-oxononanoate synthase: K0I62_08475.
2. New starting compound: Pimeloyl-CoA <=> 8-Amino-7-oxononanoate. Pimeloyl-CoA + L-Alanine <=> 8-Amino-7-oxononanoate + CoA + CO2 (R03210, EC 2.3.1.47). Catalysed by 8-amino-7-oxononanoate synthase: K0I62_08475.
3. 8-Amino-7-oxononanoate <=> 7,8-Diaminononanoate. S-Adenosyl-L-methionine + 8-Amino-7-oxononanoate <=> S-Adenosyl-4-methylthio-2-oxobutanoate + 7,8-Diaminononanoate (R03231, EC 2.6.1.62). Catalysed by adenosylmethionine---8-amino-7-oxononanoate aminotransferase: bioA (K0I62_08465).
4. 7,8-Diaminononanoate <=> Dethiobiotin. ATP + 7,8-Diaminononanoate + CO2 <=> ADP + Orthophosphate + Dethiobiotin (R03182, EC 6.3.3.3). Catalysed by dethiobiotin synthetase: bioD (K0I62_08485).
5. Dethiobiotin <=> Biotin. Dethiobiotin + Sulfur donor + 2 S-Adenosyl-L-methionine + 2 e- + 2 H+ <=> Biotin + 2 L-Methionine + 2 5'-Deoxyadenosine (R01078, EC 2.8.1.6). Catalysed by biotin synthase: bioB (K0I62_08470).

Reaction sequence 31:
1. GTP <=> (8S)-3',8-Cyclo-7,8-dihydroguanosine 5'-triphosphate. GTP + S-Adenosyl-L-methionine + Reduced acceptor <=> (8S)-3',8-Cyclo-7,8-dihydroguanosine 5'-triphosphate + 5'-Deoxyadenosine + L-Methionine + Acceptor (R09394, EC 4.1.99.22). Catalysed by GTP 3',8-cyclase: moaA (K0I62_00380), moaA (K0I62_18375).
2. (8S)-3',8-Cyclo-7,8-dihydroguanosine 5'-triphosphate <=> Precursor Z. (8S)-3',8-Cyclo-7,8-dihydroguanosine 5'-triphosphate + H2O <=> Precursor Z + Diphosphate (R11372, EC 4.6.1.17). Catalysed by cyclic pyranopterin monophosphate synthase: moaC (K0I62_00390).
3. Precursor Z <=> Molybdopterin. Precursor Z + 2 Thiocarboxy-[sulfur-carrier protein] <=> Molybdopterin + 2 Sulfur-carrier protein (R09395, EC 2.8.1.12). Catalysed by molybdopterin synthase catalytic subunit: moaE (K0I62_00400).
4. Molybdopterin <=> Adenylated molybdopterin. ATP + Molybdopterin <=> Diphosphate + Adenylated molybdopterin (R09726, EC 2.7.7.75). Catalysed by molybdopterin adenylyltransferase: moaB (K0I62_00385); molybdopterin adenylyltransferase: mog (K0I62_18810).
5. Adenylated molybdopterin <=> Molybdoenzyme molybdenum cofactor. Adenylated molybdopterin + Molybdate <=> Molybdoenzyme molybdenum cofactor + AMP + H2O (R09735, EC 2.10.1.1). Catalysed by molybdopterin molybdotransferase: moeA (K0I62_00205).

Reaction sequence 32 (genes listed for only part of it):
1. UDP <=> dUDP. Reaction R02018 (nrdA, nrdB), as in step 7 of reaction sequence 13.
2. dUDP <=> dUTP. Reaction R02331 (ndk), as in step 8 of reaction sequence 13.
3. dUTP <=> dUMP. dUTP + H2O <=> dUMP + Diphosphate (R02100, EC 3.6.1.23). Catalysed by dUTP diphosphatase: dut (K0I62_01810).
4. dUMP <=> dTMP. Reaction R02101 or R06613.
5. dTMP <=> dTDP. ATP + dTMP <=> ADP + dTDP (R02094, EC 2.7.4.9). Catalysed by dTMP kinase: tmk (K0I62_11930).
6. dTDP <=> dTTP. ATP + dTDP <=> ADP + dTTP (R02093, EC 2.7.4.6). Catalysed by nucleoside-diphosphate kinase: ndk.

Reaction sequence 33:
1. L-Arginine <=> Agmatine. L-Arginine <=> Agmatine + CO2 (R00566, EC 4.1.1.19). Catalysed by arginine decarboxylase: speA (K0I62_11745).
2. Agmatine <=> Putrescine. Agmatine + H2O <=> Putrescine + Urea (R01157, EC 3.5.3.11). Catalysed by agmatinase: speB (K0I62_11735).
3. New starting compound: S-Adenosyl-L-methionine <=> S-Adenosylmethioninamine. S-Adenosyl-L-methionine + H+ <=> S-Adenosylmethioninamine + CO2 (R00178, EC 4.1.1.50). Catalysed by S-adenosylmethionine decarboxylase: K0I62_11740.
4. S-Adenosylmethioninamine + Putrescine <=> Spermidine. S-Adenosylmethioninamine + Putrescine <=> 5'-Methylthioadenosine + Spermidine (R01920, EC 2.5.1.16). Catalysed by spermidine synthase: K0I62_03090.

Reaction sequence 34 (genes listed for only part of it):
1. Glycerone phosphate <=> D-Glyceraldehyde 3-phosphate. D-Glyceraldehyde 3-phosphate <=> Glycerone phosphate (R01015, EC 5.3.1.1). Catalysed by triosephosphate isomerase (TIM): tpiA (K0I62_13980).
2. D-Glyceraldehyde 3-phosphate <=> 3-Phospho-D-glyceroyl phosphate. Reaction R01061 or R01063.
3. 3-Phospho-D-glyceroyl phosphate <=> 3-Phospho-D-glycerate. Reaction R01512.
4. 3-Phospho-D-glycerate <=> 2-Phospho-D-glycerate. 2-Phospho-D-glycerate <=> 3-Phospho-D-glycerate (R01518, EC 5.4.2.12). Catalysed by 2,3-bisphosphoglycerate-independent phosphoglycerate mutase: gpmM (K0I62_18875).
5. 2-Phospho-D-glycerate <=> Phosphoenolpyruvate. 2-Phospho-D-glycerate <=> Phosphoenolpyruvate + H2O (R00658, EC 4.2.1.11). Catalysed by enolase 1/2/3: eno (K0I62_05250).
6. Phosphoenolpyruvate <=> Pyruvate. ATP + Pyruvate <=> ADP + Phosphoenolpyruvate (R00200, EC 2.7.1.40). Catalysed by pyruvate kinase: pyk (K0I62_10560).

Reaction sequence 35:
1. beta-D-Glucose 6-phosphate <=> D-Glucono-1,5-lactone 6-phosphate. Reaction R02736 (zwf), as in step 1 of reaction sequence 4.
2. D-Glucono-1,5-lactone 6-phosphate <=> 6-Phospho-D-gluconate. Reaction R02035 (pgl), as in step 2 of reaction sequence 4.
3. 6-Phospho-D-gluconate <=> 2-Dehydro-3-deoxy-6-phospho-D-gluconate. 6-Phospho-D-gluconate <=> 2-Dehydro-3-deoxy-6-phospho-D-gluconate + H2O (R02036, EC 4.2.1.12). Catalysed by phosphogluconate dehydratase: edd (K0I62_10540).
4. 2-Dehydro-3-deoxy-6-phospho-D-gluconate <=> D-Glyceraldehyde 3-phosphate + Pyruvate (R05605, EC 4.1.2.14). Catalysed by 2-dehydro-3-deoxyphosphogluconate aldolase / (4S)-4-hydroxy-2-oxoglutarate aldolase: K0I62_10535.

Reaction sequence 36:
1. Sulfate <=> Adenylyl sulfate. ATP + Sulfate <=> Diphosphate + Adenylyl sulfate (R00529, EC 2.7.7.4). Catalysed by sulfate adenylyltransferase subunit 1: cysN (K0I62_12675); sulfate adenylyltransferase subunit 2: cysD (K0I62_12680).
2. Adenylyl sulfate <=> 3'-Phosphoadenylyl sulfate. ATP + Adenylyl sulfate <=> ADP + 3'-Phosphoadenylyl sulfate (R00509, EC 2.7.1.25). Catalysed by adenylylsulfate kinase: cysC (K0I62_12665).
3. 3'-Phosphoadenylyl sulfate <=> Sulfite. Thioredoxin + 3'-Phosphoadenylyl sulfate <=> Thioredoxin disulfide + Sulfite + Adenosine 3',5'-bisphosphate (R02021, EC 1.8.4.8). Catalysed by phosphoadenosine phosphosulfate reductase: K0I62_03280.
4. Sulfite <=> Hydrogen sulfide. Hydrogen sulfide + 3 NADP+ + 3 H2O <=> Sulfite + 3 NADPH + 3 H+ (R00858, EC 1.8.1.2). Catalysed by sulfite reductase (NADPH) flavoprotein alpha-component: K0I62_03270; sulfite reductase (NADPH) hemoprotein beta-component: cysI (K0I62_03275).

Reaction sequence 37:
1. Glycine + Lipoylprotein <=> [Protein]-S8-aminomethyldihydrolipoyllysine + CO2 (R03425, EC 1.4.4.2). Catalysed by glycine cleavage system P protein (glycine dehydrogenase): gcvP (K0I62_15345).
2. [Protein]-S8-aminomethyldihydrolipoyllysine + Tetrahydrofolate <=> Dihydrolipoylprotein + 5,10-Methylenetetrahydrofolate + Ammonia (R04125, EC 2.1.2.10). Catalysed by glycine cleavage system T protein (aminomethyltransferase): gcvT (K0I62_15355).
3. Dihydrolipoylprotein <=> Lipoylprotein. Dihydrolipoylprotein + NAD+ <=> Lipoylprotein + NADH + H+ (R03815, EC 1.8.1.4). Catalysed by dihydrolipoyl dehydrogenase: lpdA.
4. From the substrate of step 2: Glycine + Tetrahydrofolate <=> Ammonia + 5,10-Methylenetetrahydrofolate. Glycine + Tetrahydrofolate + NAD+ <=> 5,10-Methylenetetrahydrofolate + Ammonia + CO2 + NADH + H+ (R01221, EC 1.4.1.27). Catalysed by glycine cleavage system P protein (glycine dehydrogenase): gcvP; dihydrolipoyl dehydrogenase: lpdA; glycine cleavage system T protein (aminomethyltransferase): gcvT; glycine cleavage system H protein: gcvH (K0I62_15350).

Reaction sequence 38:
1. 3-Methyl-2-oxobutanoic acid + Acetyl-CoA <=> alpha-Isopropylmalate. alpha-Isopropylmalate + CoA <=> Acetyl-CoA + 3-Methyl-2-oxobutanoic acid + H2O (R01213, EC 2.3.3.13). Catalysed by 2-isopropylmalate synthase: leuA (K0I62_01860).
2. alpha-Isopropylmalate => (2R,3S)-3-Isopropylmalate. alpha-Isopropylmalate <=> 2-Isopropylmaleate + H2O (R03968, EC 4.2.1.33). Catalysed by 3-isopropylmalate/(R)-2-methylmalate dehydratase large subunit: leuC (K0I62_01870); 3-isopropylmalate/(R)-2-methylmalate dehydratase small subunit: leuD (K0I62_01875). Then: (2R,3S)-3-Isopropylmalate <=> 2-Isopropylmaleate + H2O (R04001, EC 4.2.1.33). Catalysed by 3-isopropylmalate/(R)-2-methylmalate dehydratase large subunit: leuC; 3-isopropylmalate/(R)-2-methylmalate dehydratase small subunit: leuD.
3. (2R,3S)-3-Isopropylmalate <=> 4-Methyl-2-oxopentanoate. (2R,3S)-3-Isopropylmalate + NAD+ <=> (2S)-2-Isopropyl-3-oxosuccinate + NADH + H+ (R04426, EC 1.1.1.85). Catalysed by 3-isopropylmalate dehydrogenase: leuB (K0I62_01865). Then: 4-Methyl-2-oxopentanoate + CO2 <=> (2S)-2-Isopropyl-3-oxosuccinate (R01652). Non-enzymatic.

Reaction sequence 39:
1. D-Glucose 1-phosphate <=> dTDP-glucose. dTTP + D-Glucose 1-phosphate <=> Diphosphate + dTDP-glucose (R02328, EC 2.7.7.24). Catalysed by glucose-1-phosphate thymidylyltransferase: rfbA (K0I62_12685).
2. dTDP-glucose <=> dTDP-4-oxo-6-deoxy-D-glucose. dTDP-glucose <=> dTDP-4-oxo-6-deoxy-D-glucose + H2O (R06513, EC 4.2.1.46). Catalysed by dTDP-glucose 4,6-dehydratase: rfbB (K0I62_18435).
3. dTDP-4-oxo-6-deoxy-D-glucose <=> dTDP-4-dehydro-beta-L-rhamnose (R06514, EC 5.1.3.13). Catalysed by dTDP-4-dehydrorhamnose 3,5-epimerase: rfbC (K0I62_18430).
4. dTDP-4-dehydro-beta-L-rhamnose <=> dTDP-L-rhamnose. dTDP-L-rhamnose + NADP+ <=> dTDP-4-dehydro-beta-L-rhamnose + NADPH + H+ (R02777, EC 1.1.1.133). Catalysed by dTDP-4-dehydrorhamnose reductase: rfbD (K0I62_18440).

Reaction sequence 40:
1. Octanoyl-[acp] <=> [Lipoyl-carrier protein E2]-N6-octanoyl-L-lysine. Octanoyl-[acp] + Lipoyl-carrier protein E2 <=> [Lipoyl-carrier protein E2]-N6-octanoyl-L-lysine + Acyl-carrier protein (R12427, EC 2.3.1.181). Catalysed by lipoyl(octanoyl) transferase: lipB (K0I62_04845).
2. [Lipoyl-carrier protein E2]-N6-octanoyl-L-lysine <=> Enzyme N6-(dihydrolipoyl)lysine. [Lipoyl-carrier protein E2]-N6-octanoyl-L-lysine + [Fe-S] cluster scaffold protein carrying a [4Fe-4S]2+ cluster + 2 S-Adenosyl-L-methionine + 2 Reduced [2Fe-2S] ferredoxin + 8 H+ <=> Enzyme N6-(dihydrolipoyl)lysine + [Fe-S] cluster scaffold protein + 2 Hydrogen sulfide + 4 Fe2+ + 2 L-Methionine + 2 5'-Deoxyadenosine + 2 Oxidized [2Fe-2S] ferredoxin (R12423, EC 2.8.1.8). Catalysed by lipoyl synthase: lipA (K0I62_04840).
3. From the substrate of step 1: Octanoyl-[acp] <=> [Glycine cleavage system H]-N6-octanoyl-L-lysine. Octanoyl-[acp] + Glycine cleavage system H <=> [Glycine cleavage system H]-N6-octanoyl-L-lysine + Acyl-carrier protein (R12428, EC 2.3.1.181). Catalysed by lipoyl(octanoyl) transferase: lipB.
4. [Glycine cleavage system H]-N6-octanoyl-L-lysine <=> Dihydrolipoylprotein. [Glycine cleavage system H]-N6-octanoyl-L-lysine + [Fe-S] cluster scaffold protein carrying a [4Fe-4S]2+ cluster + 2 S-Adenosyl-L-methionine + 2 Reduced [2Fe-2S] ferredoxin + 8 H+ <=> Dihydrolipoylprotein + [Fe-S] cluster scaffold protein + 2 Hydrogen sulfide + 4 Fe2+ + 2 L-Methionine + 2 5'-Deoxyadenosine + 2 Oxidized [2Fe-2S] ferredoxin (R12424, EC 2.8.1.8). Catalysed by lipoyl synthase: lipA.

Reaction sequence 41:
1. 3-Phospho-D-glycerate <=> 3-Phosphonooxypyruvate. 3-Phospho-D-glycerate + NAD+ <=> 3-Phosphonooxypyruvate + NADH + H+ (R01513, EC 1.1.1.95). Catalysed by D-3-phosphoglycerate dehydrogenase / 2-oxoglutarate reductase: serA (K0I62_16230).
2. 3-Phosphonooxypyruvate <=> O-Phospho-L-serine. O-Phospho-L-serine + 2-Oxoglutarate <=> 3-Phosphonooxypyruvate + L-Glutamate (R04173, EC 2.6.1.52). Catalysed by phosphoserine aminotransferase: serC.
3. O-Phospho-L-serine <=> L-Serine. O-Phospho-L-serine + H2O <=> L-Serine + Orthophosphate (R00582, EC 3.1.3.3). Catalysed by phosphoserine phosphatase: serB (K0I62_13870).

Reaction sequence 42:
1. Chorismate <=> Prephenate (R01715, EC 5.4.99.5). Catalysed by chorismate mutase / prephenate dehydratase: pheA (K0I62_14685); chorismate mutase / prephenate dehydrogenase: tyrA (K0I62_14705).
2. Prephenate <=> Phenylpyruvate. Prephenate <=> Phenylpyruvate + H2O + CO2 (R01373, EC 4.2.1.51). Catalysed by chorismate mutase / prephenate dehydratase: pheA.
3. Phenylpyruvate <=> L-Phenylalanine. L-Phenylalanine + 2-Oxoglutarate <=> Phenylpyruvate + L-Glutamate (R00694, EC 2.6.1.1, 2.6.1.57, 2.6.1.9). Catalysed by aspartate aminotransferase: K0I62_09910; histidinol-phosphate aminotransferase: hisC; aromatic-amino-acid transaminase: K0I62_09280.

Reaction sequence 43:
1. Chorismate <=> Prephenate. Reaction R01715 (pheA, tyrA), as in step 1 of reaction sequence 42.
2. Prephenate <=> 3-(4-Hydroxyphenyl)pyruvate. Prephenate + NAD+ <=> 3-(4-Hydroxyphenyl)pyruvate + CO2 + NADH + H+ (R01728, EC 1.3.1.12). Catalysed by chorismate mutase / prephenate dehydrogenase: tyrA.
3. 3-(4-Hydroxyphenyl)pyruvate <=> L-Tyrosine. L-Tyrosine + 2-Oxoglutarate <=> 3-(4-Hydroxyphenyl)pyruvate + L-Glutamate (R00734, EC 2.6.1.1, 2.6.1.57, 2.6.1.9). Catalysed by aspartate aminotransferase: K0I62_09910; histidinol-phosphate aminotransferase: hisC; aromatic-amino-acid transaminase: K0I62_09280.

Reaction sequence 44 (genes listed for only part of it):
1. IMP <=> N6-(1,2-Dicarboxyethyl)-AMP. Reaction R01135.
2. N6-(1,2-Dicarboxyethyl)-AMP <=> AMP. N6-(1,2-Dicarboxyethyl)-AMP <=> Fumarate + AMP (R01083, EC 4.3.2.2). Catalysed by adenylosuccinate lyase: purB.
3. AMP <=> ADP. ATP + AMP <=> 2 ADP (R00127, EC 2.7.4.3). Catalysed by adenylate kinase: adk (K0I62_08220).
4. ADP <=> ATP. ATP + NDP <=> ADP + Nucleoside triphosphate (R00331, EC 2.7.4.6). Catalysed by nucleoside-diphosphate kinase: ndk.

Reaction sequence 45 (genes listed for only part of it):
1. D-Ribulose 5-phosphate <=> D-Arabinose 5-phosphate. Reaction R01530.
2. D-Arabinose 5-phosphate <=> 3-Deoxy-D-manno-octulosonate 8-phosphate. 3-Deoxy-D-manno-octulosonate 8-phosphate + Orthophosphate <=> Phosphoenolpyruvate + D-Arabinose 5-phosphate + H2O (R03254, EC 2.5.1.55). Catalysed by 2-dehydro-3-deoxyphosphooctonate aldolase (KDO 8-P synthase): kdsA (K0I62_14265).
3. 3-Deoxy-D-manno-octulosonate 8-phosphate <=> 3-Deoxy-D-manno-octulosonate. 3-Deoxy-D-manno-octulosonate 8-phosphate + H2O <=> 3-Deoxy-D-manno-octulosonate + Orthophosphate (R03350, EC 3.1.3.45). Catalysed by 3-deoxy-D-manno-octulosonate 8-phosphate phosphatase (KDO 8-P phosphatase): kdsC (K0I62_16800).
4. 3-Deoxy-D-manno-octulosonate <=> CMP-3-deoxy-D-manno-octulosonate. CTP + 3-Deoxy-D-manno-octulosonate <=> Diphosphate + CMP-3-deoxy-D-manno-octulosonate (R03351, EC 2.7.7.38). Catalysed by 3-deoxy-manno-octulosonate cytidylyltransferase (CMP-KDO synthetase): kdsB (K0I62_10370).

Reaction sequence 46:
1. Nitrate <=> Nitrite. Nitrite + Acceptor + H2O <=> Nitrate + Reduced acceptor (R00798, EC 1.7.99.-). Catalysed by nitrate reductase (cytochrome): napA (K0I62_08695), napA (K0I62_16270). Alternatively: 2 Ferrocytochrome + Nitrate <=> 2 Ferricytochrome + Nitrite + H2O (R03071, EC 1.9.6.1). Catalysed by nitrate reductase (cytochrome): napA.
2. Nitrite <=> Ammonia. Ammonia + 3 NAD+ + 2 H2O <=> Nitrite + 3 NADH + 3 H+ (R00787, EC 1.7.1.15). Catalysed by nitrite reductase (NADH) large subunit: nirB (K0I62_18990); nitrite reductase (NADH) small subunit: nirD (K0I62_18985).

Reaction sequence 47 (genes listed for only part of it):
1. D-Glucose 1-phosphate <=> UDP-glucose. UTP + D-Glucose 1-phosphate <=> Diphosphate + UDP-glucose (R00289, EC 2.7.7.9). Catalysed by UTP--glucose-1-phosphate uridylyltransferase: galU (K0I62_12620), galU (K0I62_12690).
2. UDP-glucose <=> Amylose. Reaction R00292.
3. From the substrate of step 1: D-Glucose 1-phosphate <=> ADP-glucose. ATP + D-Glucose 1-phosphate <=> Diphosphate + ADP-glucose (R00948, EC 2.7.7.27). Catalysed by glucose-1-phosphate adenylyltransferase: glgC (K0I62_05105).

Name of this pathway: Metabolic pathways - Shewanella psychrotolerans
KEGG pathway spsj01100
